One subsystem of AGORA2 Klebsiella pneumoniae subsp pneumoniae KPNIH17, a genome-scale metabolic model of Klebsiella pneumoniae subsp pneumoniae KPNIH17, version 2.01: 5 reactions and 4 genes.
Reactions are grouped by the subsystem they have in other AGORA2 strains.

1. NADH:hydroxylamine oxidoreductase
   H2O + NAD+ + Ammonium <-> 2 H+ + Hydroxylamine + NADH  (cytoplasm)
   Genes: KPNIH17_RS10390 or WP_002896412.1

2. nitric oxide dioxygenase, EC 1.14.12.17
   NADH + 2 Nitric oxide + 2 O2 -> H+ + NAD+ + 2 Nitrate  (cytoplasm)
   Genes: 1128951.3.4306_88.peg

3. nitrate reductase NADH, EC 1.7.1.1
   H+ + NADH + Nitrate -> H2O + NAD+ + Nitrite  (cytoplasm)
   Genes: 1128951.3.2898_34.peg

4. nitrate reductase NADPH, EC 1.7.1.3
   H+ + NADPH + Nitrate -> H2O + NADP+ + Nitrite  (cytoplasm)
   Genes: 1128951.3.2898_34.peg

5. nitric oxide dioxygenase, EC 1.14.12.17
   NADPH + 2 Nitric oxide + 2 O2 -> H+ + NADP+ + 2 Nitrate  (cytoplasm)
   Genes: 1128951.3.4306_88.peg

Subsystem: Nitrogen metabolism